One subsystem of S93_minglc_871_04-11-2021 (andreas-wagner-uzh/community-assembly-2022), a genome-scale metabolic model of an organism or community that the file does not name: 3 reactions.
The model file names no subsystems; reactions are grouped by the subsystem or pathway that their identifiers have in BiGG, VMH, KEGG or MetaCyc, so a group may be only a fragment of its pathway.

- NAD + 17alpha-Hydroxypregnenolone <-> NADH + H+ + 17alpha-Hydroxyprogesterone in the cytosol. 17alpha-Hydroxypregnenolone:NAD+ 3-oxidoreductase, no gene assigned.
- 17alpha-Hydroxypregnenolone <-> Acetaldehyde + DHA in the cytosol. 17alpha-Hydroxypregnenolone acetaldehyde-lyase, no gene assigned.
- NAD + Estradiol <-> NADH + H+ + Estrone in the cytosol. Estradiol-17beta:NAD+ 17-oxidoreductase, no gene assigned.

Subsystem: Steroid hormone biosynthesis